One subsystem of iMF721_SMBL3FBC2 (mdziurzynski/tac125-metabolic-model), a genome-scale metabolic model of an organism or community that the file does not name: 91 reactions and 77 genes.
The model file names no subsystems; reactions are grouped by the subsystem or pathway that their identifiers have in BiGG, VMH, KEGG or MetaCyc, so a group may be only a fragment of its pathway.

- NH3 [extracellular] <=> NH3 [cytosol]. Ammonia transport via diffusion, encoded by PSHA_RS11135.
- H+ [extracellular] + ocdca [extracellular] <=> H+ [cytosol] + ocdca [cytosol]. Octadecanoate transport via proton symport, encoded by PSHA_RS11955.
- H+ [extracellular] + Choline [extracellular] <=> H+ [cytosol] + Choline [cytosol]. choline transport via proton symport, encoded by PSHA_RS07070 or PSHA_RS10085.
- H+ [extracellular] + HYXN [extracellular] <=> H+ [cytosol] + HYXN [cytosol]. Hypoxanthine ion-coupled transport, encoded by PSHA_RS05755.
- L-Glutamate [extracellular] + Na+ [extracellular] <=> L-Glutamate [cytosol] + Na+ [cytosol]. GLUt4i, encoded by PSHA_RS10315 or PSHA_RS09470.
- L-Glutamate [extracellular] + H+ [extracellular] <=> L-Glutamate [cytosol] + H+ [cytosol]. GLUt2, encoded by PSHA_RS09470.
- H2O [cytosol] + ATP [cytosol] + Vitamin B12 [extracellular] => ADP [cytosol] + Phosphate [cytosol] + H+ [cytosol] + Vitamin B12 [cytosol]. Vitamin ABC transport, encoded by PSHA_RS12635 and PSHA_RS12615.
- L-Serine [extracellular] + H+ [extracellular] <=> L-Serine [cytosol] + H+ [cytosol]. SERt2 (EC 2.A.42.-.-), encoded by PSHA_RS01005.
- L-Threonine [extracellular] + H+ [extracellular] <=> L-Threonine [cytosol] + H+ [cytosol]. Threonine transport, encoded by PSHA_RS01005.
- H+ [extracellular] + Inosine [extracellular] <=> H+ [cytosol] + Inosine [cytosol]. INSt2r, encoded by PSHA_RS15250.
- Zn2+ [cytosol] + H+ [extracellular] + K+ [extracellular] <=> Zn2+ [extracellular] + H+ [cytosol] + K+ [cytosol]. ZN2t4, encoded by PSHA_RS16235.
- H2O [cytosol] + ATP [cytosol] + Phosphate [extracellular] => ADP [cytosol] + 2 Phosphate [cytosol] + H+ [cytosol]. Orthophosphate-ABC transport (EC 3.6.3.27, 3.A.1.7.-, 7.3.2.1), encoded by PSHA_RS01540 and PSHA_RS01535 and PSHA_RS01530 and PSHA_RS02940.
- PAN [extracellular] + Na+ [extracellular] <=> PAN [cytosol] + Na+ [cytosol]. Pantothenate sodium symporter, encoded by PSHA_RS16970.
- H2O [cytosol] + ATP [cytosol] + Fe2+ [extracellular] => ADP [cytosol] + Phosphate [cytosol] + H+ [cytosol] + Fe2+ [cytosol]. iron (II) transport via ABC system, encoded by UNIVERSAL.
- 0.5 O2 [cytosol] + 2 H+ [cytosol] + Menaquinol 8 [cytosol] => H2O [cytosol] + 2 H+ [extracellular] + Menaquinone 8 [cytosol]. cytochrome oxidase bd (menaquinol-8: 2 protons), encoded by (PSHA_RS10995 and PSHA_RS11000 and PSHA_RS11005 and PSHA_RS11010) or (PSHA_RS12460 and PSHA_RS12455) or (PSHA_RS09970 and PSHA_RS09975) or PSHA_RS08095.
- H2O [cytosol] + ATP [cytosol] + Sulfate [extracellular] => ADP [cytosol] + Phosphate [cytosol] + Sulfate [cytosol] + H+ [cytosol]. Sulfate-ABC transport (EC 3.6.3.25), encoded by PSHA_RS05260.
- Sulfate [extracellular] + H+ [extracellular] <=> Sulfate [cytosol] + H+ [cytosol]. sulfate transport in via proton symport (EC 2.A.53.-.-), encoded by PSHA_RS06900.
- H+ [extracellular] + Cytidine [extracellular] <=> H+ [cytosol] + Cytidine [cytosol]. Cytidine ion-coupled transport, encoded by PSHA_RS15250.
- L-Lysine [cytosol] + H+ [extracellular] <=> L-Lysine [extracellular] + H+ [cytosol]. LYSt3r, encoded by PSHA_RS15105 or PSHA_RS06100.
- H+ [extracellular] + Deoxyguanosine [extracellular] <=> H+ [cytosol] + Deoxyguanosine [cytosol]. deoxyguanosine transport in via proton symport, encoded by PSHA_RS15250.
- Cl- [extracellular] <=> Cl- [cytosol]. chlorideion transport out via diffusion, encoded by UNIVERSAL.
- Mn2+ [extracellular] + H+ [extracellular] => Mn2+ [cytosol] + H+ [cytosol]. manganese transport in via proton symport (EC 2.A.55.-.-), encoded by PSHA_RS08365.
- H+ [extracellular] + Butyrate [extracellular] <=> H+ [cytosol] + Butyrate [cytosol]. butanoate transport in via proton symport, encoded by PSHA_RS00695.
- H+ [extracellular] + Uridine [extracellular] <=> H+ [cytosol] + Uridine [cytosol]. Uridine ion-coupled transport, encoded by PSHA_RS15250.
- H+ [extracellular] + K+ [cytosol] <=> H+ [cytosol] + K+ [extracellular]. potassium transport out via proton antiport (EC 2.A.37.-.-), encoded by PSHA_RS00100 and PSHA_RS00075.
- PPi [cytosol] + H+ [cytosol] => PPi [extracellular] + H+ [extracellular]. phosphate ABC transporter permease protein, encoded by PSHA_RS01555.
- H+ [extracellular] + Thymidine [extracellular] <=> H+ [cytosol] + Thymidine [cytosol]. Thymidine ion-coupled transport, encoded by PSHA_RS15250.
- K+ [extracellular] <=> K+ [cytosol]. Potassium uptake (EC 1.A.1.-.-), encoded by PSHA_RS03485 or PSHA_RS12590 or PSHA_RS12410 or PSHA_RS04620 or PSHA_RS10770.
- H2O [extracellular] <=> H2O [cytosol]. H2Ot5, spontaneous (no gene).
- H2O [cytosol] + ATP [cytosol] + Cd2+ [cytosol] => ADP [cytosol] + Phosphate [cytosol] + H+ [cytosol] + Cd2+ [extracellular]. cadmium transport out via ABC system (EC 3.6.3.3, 3.6.3.46, 3.A.3.-.-), encoded by PSHA_RS04940.
- H+ [extracellular] + K+ [extracellular] + Cd2+ [cytosol] <=> H+ [cytosol] + K+ [cytosol] + Cd2+ [extracellular]. cadminum transport out via antiport, encoded by PSHA_RS16235.
- H2O [cytosol] + ATP [cytosol] + Amylotriose [extracellular] => ADP [cytosol] + Phosphate [cytosol] + H+ [cytosol] + Amylotriose [cytosol]. Maltotriose transport via ABC system (EC 3.6.3.18), encoded by PSHA_RS15900.
- (R)-3-Hydroxybutanoate [extracellular] <=> (R)-3-Hydroxybutanoate [cytosol]. transport of (r)-3-hydroxybutanoate [extraorganism-cytosol](passive), encoded by PSHA_RS14470.
- H2O [cytosol] + ATP [cytosol] + fe3 [extracellular] => ADP [cytosol] + Phosphate [cytosol] + H+ [cytosol] + fe3 [cytosol]. Fe3+-ABC transport (EC 3.6.3.30, 7.2.2.e), encoded by UNIVERSAL.
- H2O [cytosol] + ATP [cytosol] + Hg2+ [cytosol] => ADP [cytosol] + Phosphate [cytosol] + H+ [cytosol] + Hg2+ [extracellular]. Mercury (Hg+2) ABC transporter, encoded by PSHA_RS04940.
- O2 [extracellular] <=> O2 [cytosol]. O2 transport via diffusion, spontaneous (no gene).
- CO2 [extracellular] <=> CO2 [cytosol]. CO2 transport via diffusion, spontaneous (no gene).
- H+ [extracellular] + Palmitate [extracellular] <=> H+ [cytosol] + Palmitate [cytosol]. Hexadecanoate transport via proton symport, encoded by PSHA_RS11955.
- H+ [extracellular] + Deoxyuridine [extracellular] <=> H+ [cytosol] + Deoxyuridine [cytosol]. deoxyuridine transport in via proton symport, encoded by PSHA_RS15250.
- H+ [extracellular] + Deoxyinosine [extracellular] <=> H+ [cytosol] + Deoxyinosine [cytosol]. deoxyinosine transport in via proton symport, encoded by PSHA_RS15250.
- H2O [cytosol] + ATP [cytosol] + Cbl [extracellular] => ADP [cytosol] + Phosphate [cytosol] + H+ [cytosol] + Cbl [cytosol]. Cob(1)alamin transport via ABC system (EC 3.6.3.33), encoded by PSHA_RS12635 and PSHA_RS12615 and PSHA_RS11225.
- 0.5 O2 [cytosol] + 2.5 H+ [cytosol] + Ubiquinol-8 [cytosol] => H2O [cytosol] + 2.5 H+ [extracellular] + Ubiquinone-8 [cytosol]. cytochrome oxidase bo3 (ubiquinol-8: 2.5 protons), encoded by (PSHA_RS10995 and PSHA_RS11000 and PSHA_RS11005 and PSHA_RS11010) or (PSHA_RS12460 and PSHA_RS12455) or (PSHA_RS09970 and PSHA_RS09975 and PSHA_RS09985 and PSHA_RS09990) or PSHA_RS08095.
- 0.5 O2 [cytosol] + 6 H+ [cytosol] + 2 Cytochrome c2+ [cytosol] <=> H2O [cytosol] + 4 H+ [extracellular] + 2 Cytochrome c3+ [cytosol]. cytochrome-c oxidase (H+/e- = 2) (EC 1.9.3.1), encoded by PSHA_RS14080 and PSHA_RS14090 and PSHA_RS14095.
- H+ [cytosol] + Na+ [extracellular] <=> H+ [extracellular] + Na+ [cytosol]. Proton sodium antiport, encoded by PSHA_RS06155 or (PSHA_RS16525 and PSHA_RS09930) or PSHA_RS02555 or PSHA_RS17505.
- Glycine [extracellular] + Na+ [extracellular] <=> Glycine [cytosol] + Na+ [cytosol]. glycine reversible transport via sodium symport, encoded by PSHA_RS09350 or PSHA_RS09410.
- H+ [extracellular] + Uracil [extracellular] <=> H+ [cytosol] + Uracil [cytosol]. Uracil ion-coupled transport (EC 2.A.40.-.-), encoded by PSHA_RS16675.
- H+ [extracellular] + Deoxyadenosine [extracellular] <=> H+ [cytosol] + Deoxyadenosine [cytosol]. DADNt2, encoded by PSHA_RS15250.
- H+ [extracellular] + Acetoacetate [extracellular] <=> H+ [cytosol] + Acetoacetate [cytosol]. acetoacetate transport via proton symport, encoded by PSHA_RS00695.
- H+ [extracellular] + D-Mannose [extracellular] <=> H+ [cytosol] + D-Mannose [cytosol]. D-mannose transport in via proton symport, encoded by PSHA_RS09875.
- L-Proline [extracellular] + Na+ [extracellular] <=> L-Proline [cytosol] + Na+ [cytosol]. Na+:proline symport, encoded by PSHA_RS04065.
- H2O [cytosol] + ATP [cytosol] + Pb [cytosol] => ADP [cytosol] + Phosphate [cytosol] + H+ [cytosol] + Pb [extracellular]. Lead (Pb+2) ABC transporter, encoded by PSHA_RS04940.
- H+ [extracellular] + Adenosine [extracellular] <=> H+ [cytosol] + Adenosine [cytosol]. ADNt2r, encoded by PSHA_RS15250.
- Co2+ [cytosol] <=> Co2+ [extracellular]. cobalt transport in/out via permease (no H+), encoded by PSHA_RS12700.
- H2O [cytosol] + ATP [cytosol] + Maltohexaose [extracellular] => ADP [cytosol] + Phosphate [cytosol] + H+ [cytosol] + Maltohexaose [cytosol]. maltohexaose transport via ABC system, encoded by PSHA_RS15900.
- H2O [cytosol] + ATP [cytosol] + Maltose [extracellular] => ADP [cytosol] + Phosphate [cytosol] + H+ [cytosol] + Maltose [cytosol]. Maltose-ABC transport (EC 3.6.3.18, 3.6.3.19, 3.A.1.1.-), encoded by PSHA_RS15900.
- Urea [extracellular] <=> Urea [cytosol]. Urea transport via facilitate diffusion, spontaneous (no gene).
- H2O [cytosol] + ATP [cytosol] + Vitamin B12r [extracellular] => ADP [cytosol] + Phosphate [cytosol] + H+ [cytosol] + Vitamin B12r [cytosol]. Cobalamin uptake in via ABC transport (EC 3.6.3.33), encoded by PSHA_RS12635 and PSHA_RS12615.
- Phosphoenolpyruvate [cytosol] + Maltose [extracellular] <=> Pyruvate [cytosol] + maltose-6-phosphate [cytosol]. maltose transport via PEP:Pyr PTS, encoded by PSHA_RS15900.
- H+ [extracellular] + Myristic acid [extracellular] <=> H+ [cytosol] + Myristic acid [cytosol]. Tetradecanoate transport via proton symport, encoded by PSHA_RS11955.
- 2 H+ [cytosol] + H2 [cytosol] + Ubiquinone-8 [cytosol] => 2 H+ [extracellular] + Ubiquinol-8 [cytosol]. hydrogenase (ubiquinone-8: 2 protons) (EC 1.18.99.1), encoded by PSHA_RS09970.
- Phosphate [extracellular] + H+ [extracellular] <=> Phosphate [cytosol] + H+ [cytosol]. PIt6 (EC 2.A.20.-.-), encoded by PSHA_RS01555.
- H+ [extracellular] + L-Tyrosine [extracellular] <=> H+ [cytosol] + L-Tyrosine [cytosol]. TYRt6 (EC 2.A.3.1.-), encoded by PSHA_RS10450.
- H+ [extracellular] + L-Phenylalanine [extracellular] <=> H+ [cytosol] + L-Phenylalanine [cytosol]. Phenylalanine transport (EC 2.A.3.1.-), encoded by PSHA_RS10450.
- H+ [extracellular] + Deoxycytidine [extracellular] <=> H+ [cytosol] + Deoxycytidine [cytosol]. Deoxycytidine ion-coupled transport, encoded by PSHA_RS15250.
- H2O [cytosol] + ATP [cytosol] + Spermidine [extracellular] => ADP [cytosol] + Phosphate [cytosol] + H+ [cytosol] + Spermidine [cytosol]. Spermidine-ABC transport (EC 3.6.3.31), encoded by AUTOCOMPLETION.
- H+ [extracellular] + Thiamine phosphate [extracellular] <=> H+ [cytosol] + Thiamine phosphate [cytosol]. Trimetaphosphate transport in via proton symport, encoded by AUTOCOMPLETION.
- H2O [cytosol] + ATP [cytosol] + Ca2+ [extracellular] => ADP [cytosol] + Phosphate [cytosol] + Ca2+ [cytosol] + H+ [cytosol]. calcium transport via ABC system (EC 3.6.3.-), encoded by AUTOCOMPLETION.
- L-Leucine [extracellular] + H+ [extracellular] => H+ [cytosol] + L-Leucine [cytosol]. Leucine uptake, encoded by PSHA_RS06340 or PSHA_RS04195.
- Nitrate [extracellular] <=> Nitrate [cytosol]. Nitrate (NO3- uptake), encoded by PSHA_RS06900 or PSHA_RS13095.
- ATP [cytosol] + H2O [cytosol] + ala-L-Thr-L [extracellular] <=> ADP [cytosol] + Phosphate [cytosol] + H+ [cytosol] + ala-L-Thr-L [cytosol]. Dipeptide transport via ABC system (ala-thr) (EC 3.A.1.5.-), encoded by PSHA_RS12100.
- Undecaprenyl-diphospho-N-acetylmuramoyl--N-acetylglucosamine-L-ala-D-glu-meso-2-6-diaminopimeloyl-D-ala-D-ala [cytosol] => 0.8 D-Alanine [cytosol] + Bactoprenyl diphosphate [cytosol] + 0.9208 generic peptidoglycan (mass) [extracellular]. peptidoglycan synthesis, encoded by GapFill.
- L-Glutamine [extracellular] + H+ [extracellular] => L-Glutamine [cytosol] + H+ [cytosol]. Glutamine transport, encoded by PSHA_RS13095 or PSHA_RS10730.
- L-Asparagine [extracellular] + 2 H+ [extracellular] => L-Asparagine [cytosol] + 2 H+ [cytosol]. Asparagine transport, encoded by PSHA_RS09875.
- Pyruvate [extracellular] + H+ [extracellular] => Pyruvate [cytosol] + H+ [cytosol]. Pyruvate transport via proton symport, encoded by PSHA_RS02885.
- L-Alanine [extracellular] + H+ [extracellular] => L-Alanine [cytosol] + H+ [cytosol]. Alanine transport, encoded by PSHA_RS13095 or PSHA_RS10730.
- Galactose [extracellular] + H+ [extracellular] => Galactose [cytosol] + H+ [cytosol]. Galactose transport, encoded by PSHA_RS12555.
- GLCN [extracellular] + H+ [extracellular] => GLCN [cytosol] + H+ [cytosol]. Gluconate transport, encoded by PSHA_RS17145.
- Neu5Ac [extracellular] + H+ [extracellular] => Neu5Ac [cytosol] + H+ [cytosol]. N-acetylneuraminate transport, encoded by GapFill.
- D-Mannitol [extracellular] + H+ [extracellular] => D-Mannitol [cytosol] + H+ [cytosol]. Mannitol transport via proton symport, encoded by PSHA_RS09875.
- L-Aspartate [extracellular] + 2 H+ [extracellular] => L-Aspartate [cytosol] + 2 H+ [cytosol]. Aspartate transport (EC 3.6.3.21), encoded by PSHA_RS09875.
- L-Glutamate [extracellular] + H+ [extracellular] => H+ [cytosol] + L-Glutamate [cytosol]. Glutamate transport, encoded by PSHA_RS09875.
- ATP [extracellular] + D-Fructose [cytosol] => D-fructose-6-phosphate [cytosol] + ADP [cytosol]. ATP:D-fructose 6-phosphotransferase (EC 2.7.1.1, 2.7.1.4), encoded by PSHA_RS15860.
- Fumarate [extracellular] => Fumarate [cytosol]. Fumarate transport via proton symport (2 H), encoded by PSHA_RS06615.
- Mg [cytosol] <=> Mg [extracellular]. magnesium transport in/out via permease (no H+) (EC 1.A.35.-.-), encoded by PSHA_RS12700.
- H2O [cytosol] + ATP [cytosol] + Mg [extracellular] => ADP [cytosol] + Phosphate [cytosol] + H+ [cytosol] + Mg [cytosol]. magnesium transport via ABC system (EC 3.6.3.2, 7.2.2.m), encoded by UNIVERSAL.
- 2 H+ [extracellular] + L-Malate [extracellular] + L-Lactate [cytosol] + Na+ [cytosol] <=> 2 H+ [cytosol] + L-Malate [cytosol] + L-Lactate [extracellular] + Na+ [extracellular]. malate-H+/Na+-lactate antiporter, encoded by PSHA_RS08215.
- L-Malate [extracellular] + Na+ [extracellular] <=> L-Malate [cytosol] + Na+ [cytosol]. Na+/malate symporter, encoded by PSHA_RS08215.
- H+ [cytosol] + L-Malate [cytosol] + D-Lactate [extracellular] + Na+ [extracellular] <=> H+ [extracellular] + L-Malate [extracellular] + D-Lactate [cytosol] + Na+ [cytosol]. Na+ lactate / malate H+ antiporter, encoded by PSHA_RS08215.
- H+ [extracellular] + L-Lactate [extracellular] <=> H+ [cytosol] + L-Lactate [cytosol]. L-lactate reversible transport via proton symport, encoded by PSHA_RS04770.
- H2O [cytosol] + ATP [cytosol] + Cu2+ [extracellular] => ADP [cytosol] + Phosphate [cytosol] + Cu2+ [cytosol] + H+ [cytosol]. Copper transport via ABC system, encoded by PSHA_RS09060 or PSHA_RS04940.
- H2O [cytosol] + ATP [cytosol] + Cu2+ [cytosol] => ADP [cytosol] + Phosphate [cytosol] + Cu2+ [extracellular] + H+ [cytosol]. Copper export via ATPase (EC 3.6.3.-, 3.6.3.4, 3.A.3.-.-), encoded by PSHA_RS09060 or PSHA_RS04940.

Subsystem: Transport